C5-Branched dibasic acid metabolism in Isoptericola variabilis (strain 225)
Subsystem of Path2Models BMID000000141307, a genome-scale metabolic model of Isoptericola variabilis (strain 225). It holds 5 reactions and 10 genes.
The model assigns no subsystems; reactions are grouped by the KEGG pathway of their KEGG reaction, so a group may be only a fragment of its pathway. Arrows are two-way because the pipeline did not curate directions.

- H2O + citraconate(2-) <=> D-erythro-3-methylmalate(2-) in the intracellular. R03898 (EC 4.2.1.35), encoded by Isova_2137 or Isova_2138.
- NADH(2-) + CO(2) + 2-oxobutanoate <=> D-erythro-3-methylmalate(2-) + NAD(+) in the intracellular. (2R,3S)-3-methylmalate:NAD+ oxidoreductase (EC 1.1.1.85, 1.1.1.n5), encoded by Isova_2178.
- H2O + citraconate(2-) <=> D-citramalate(2-) in the intracellular. (R)-2-Methylmalate hydro-lyase (EC 4.2.1.35), encoded by Isova_2137 or Isova_2138.
- H(+) + 2 pyruvate <=> CO(2) + 2-acetyllactate in the intracellular. pyruvate:pyruvate acetaldehydetransferase (decarboxylating) (EC 2.2.1.6, 4.1.3.18), encoded by Isova_2182 or Isova_2183 or MetaCyc_GI39_2223_MONOMER or MetaCyc_GI39_1702_MONOMER or MetaCyc_GI39_2224_MONOMER.
- CoA + itaconate(2-) + ATP <=> itaconyl-CoA(5-) + ADP + phosphate in the intracellular. Itaconate:CoA ligase (ADP-forming) (EC 6.2.1.5), encoded by Isova_0761 or Isova_0762.

Genes: Isova_2137, Isova_2138, Isova_2178, Isova_2182, Isova_2183, MetaCyc_GI39_2223_MONOMER, MetaCyc_GI39_1702_MONOMER, MetaCyc_GI39_2224_MONOMER, Isova_0761, Isova_0762